Methionine and cysteine metabolism in Staphylococcus aureus ST228 10497
Subsystem of AGORA2 Staphylococcus aureus ST228 10497, a genome-scale metabolic model of Staphylococcus aureus ST228 10497, version 2.01. It holds 19 reactions and 20 genes.

- 5 Methyltetrahydropteroyltri L glutamate + S-Adenosyl-L-homocysteine + proton <=> S-Adenosyl-L-methionine + Tetrahydropteroyltri L glutamate in the cytosol. Methyltransferase (EC 2.1.1.-), encoded by Staphylococcus_aureus_ST228_10497__.RAST.CDS.328.
- S-Adenosyl-L-homocysteine + Water <=> Adenine + S-Ribosyl-L-homocysteine in the cytosol. S-adenosylhomocysteine nucleosidase reversible (EC 3.2.2.9), encoded by Staphylococcus_aureus_ST228_10497__.RAST.CDS.1472 and Staphylococcus_aureus_ST228_10497__.RAST.CDS.1472.
- S-Ribosyl-L-homocysteine => 4,5-dihydroxy-2,3-pentanedione + L-homocysteine in the cytosol. S-ribosylhomocysteine cleavage enzyme (EC 4.4.1.21), encoded by Staphylococcus_aureus_ST228_10497__.RAST.CDS.1977.
- L-homocysteine + L-serine => L-cystathionine + Water in the cytosol. Cystathionine Beta-Synthase (EC 4.2.1.22), encoded by 1075077.3.406_8.peg or 1075077.3.463_5.peg.
- L-cystathionine + Water => 2-Oxobutanoate + L-cysteine + Ammonium in the cytosol. Cystathionine G-Lyase (EC 4.4.1.1), encoded by Staphylococcus_aureus_ST228_10497__.RAST.CDS.411.
- Water + O-Succinyl-L-homoserine <=> 2-Oxobutanoate + proton + Ammonium + Succinate in the cytosol. O-succinylhomoserine lyase (elimination), reversible (EC 4.2.99.9), encoded by Staphylococcus_aureus_ST228_10497__.RAST.CDS.331.
- L-cysteine + O-Succinyl-L-homoserine <=> L-cystathionine + proton + Succinate in the cytosol. O-succinylhomoserine lyase reversible (EC 4.2.99.9), encoded by Staphylococcus_aureus_ST228_10497__.RAST.CDS.331.
- L-cystathionine + Water => L-homocysteine + Ammonium + Pyruvate in the cytosol. cystathionine b-lyase (EC 4.4.1.8), encoded by Staphylococcus_aureus_ST228_10497__.RAST.CDS.330.
- 5-Methyltetrahydrofolate + L-homocysteine => proton + L-methionine + 5,6,7,8-Tetrahydrofolate in the cytosol. Methionine Synthase (EC 2.1.1.13), no gene assigned.
- ATP + Water + L-methionine => S-Adenosyl-L-methionine + hydrogenphosphate + Diphosphate in the cytosol. Methionine Adenosyltransferase (EC 2.5.1.6), encoded by Staphylococcus_aureus_ST228_10497__.RAST.CDS.1658.
- L-Methionine Sulfoxide + Reduced thioredoxin <=> Water + L-methionine + Oxidized thioredoxin in the cytosol. L-methionine-S-oxide reductase, reversible (EC 1.8.4.13, 1.8.4.14), encoded by Staphylococcus_aureus_ST228_10497__.RAST.CDS.2525 or Staphylococcus_aureus_ST228_10497__.RAST.CDS.1295.
- O-Acetyl-L-serine + Reduced thioredoxin + thiosulfate(2-) <=> Acetate + L-cysteine + proton + Sulfite + Oxidized thioredoxin in the cytosol. cysteine synthase (Thiosulfate) (EC 2.5.1.47), encoded by Staphylococcus_aureus_ST228_10497__.RAST.CDS.89 or Staphylococcus_aureus_ST228_10497__.RAST.CDS.463.
- L-cysteine + Water => Hydrogen sulfide + Ammonium + Pyruvate in the cytosol. Cysteine Desulfhydrase (EC 4.4.1.1), encoded by Staphylococcus_aureus_ST228_10497__.RAST.CDS.411 or Staphylococcus_aureus_ST228_10497__.RAST.CDS.330.
- O-Acetyl-L-serine + Hydrogen sulfide => Acetate + L-cysteine + proton in the cytosol. cysteine synthase (EC 2.5.1.47), encoded by 1075077.3.406_8.peg or 1075077.3.463_5.peg.
- O-Acetyl-L-homoserine + L-cysteine => Acetate + L-cystathionine + proton in the cytosol. O-Acetyl-L-homoserine succinate-lyase (adding cysteine) (EC 2.5.1.48), encoded by 1075077.3.326.peg.
- 5 Methyltetrahydropteroyltri L glutamate + L-homocysteine => L-methionine + Tetrahydropteroyltri L glutamate in the cytosol. 5 methyltetrahydropteroyltriglutamate homocysteine S methyltransferase (EC 2.1.1.14), encoded by 1075077.3.323_18.peg.
- Acetyl-CoA + L-homoserine <=> O-Acetyl-L-homoserine + Coenzyme A in the cytosol. homoserine O-trans-acetylase (EC 2.3.1.31), encoded by 1075077.3.12.peg.
- Acetyl-CoA + L-serine => O-Acetyl-L-serine + Coenzyme A in the cytosol. Serine acetyltransferase (EC 2.3.1.30), encoded by 1075077.3.1266_3.peg or 1075077.3.481_1.peg.
- L-serine => Ammonium + Pyruvate in the cytosol. L-Serine Ammonia-Lyase Ec:4.3.1.17, encoded by Staphylococcus_aureus_ST228_10497__.RAST.CDS.2383 and Staphylococcus_aureus_ST228_10497__.RAST.CDS.2382.